A KEGG organism pathway
Organism: Helicobacter pylori oki673 (Prokaryotes > Bacteria > Campylobacterota > Helicobacter)
Derived from the reference map by orthology, which does not show that the pathway is active here.
Only part of this genome's gene assignments is listed here.

Reactions:
* Apo-[acyl-carrier protein] => Acyl-carrier protein. CoA + Apo-[acyl-carrier protein] <=> Adenosine 3',5'-bisphosphate + Acyl-carrier protein (R01625, EC 2.7.8.7). Catalysed by holo-[acyl-carrier protein] synthase: HPOKI673_04095.

This pathway is Mycolic acid biosynthesis - Helicobacter pylori oki673.
KEGG pathway hpyg00074
Class: Metabolism > Lipid metabolism
